AGORA2 Bacillus cereus BAG5X12 1: Butanoate metabolism
Organism: Bacillus cereus BAG5X12 1
13 reactions and 25 genes.

- Acetoacetyl-CoA + Acetate <=> Acetoacetate + Acetyl-CoA in the cytosol. Acetyl-CoA:acetoacetyl-CoA transferase, reversible (EC 2.8.3.8), encoded by IEG_RS13400 and IEG_RS13395.
- (R)-3-hydroxybutyrate + NAD+ <=> Acetoacetate + H+ + NADH in the cytosol. (R)-3-Hydroxybutanoate:NAD+ oxidoreductase (EC 1.1.1.30), encoded by IEG_RS04675 or WP_000258428.1.
- (R)-Acetoin + CoA + NAD+ <=> Acetaldehyde + Acetyl-CoA + H+ + NADH in the cytosol. acetoin dehydrogenase complex (EC 2.3.1.190), encoded by IEG_RS10775 and IEG_RS10770 and IEG_RS10765 and IEG_RS10760.
- Acetate + Butanoyl-CoA <=> Acetyl-CoA + Butyrate in the cytosol. Acetyl-CoA:butyrate-CoA transferase, reversible (EC 2.8.3.8), encoded by IEG_RS13400 and IEG_RS13395.
- ATP + Butyrate <=> ADP + Butanoyl phosphate in the cytosol. Butyrate kinase, reversible (EC 2.7.2.7), encoded by WP_000115780.1 or IEG_RS03975.
- (S)-2-Acetolactate + H+ => (R)-Acetoin + CO2 in the cytosol. acetolactate decarboxylase (EC 4.1.1.5), encoded by IEG_RS19870 or WP_000215044.1.
- R R 2 3 Butanediol + NAD+ <=> (R)-Acetoin + H+ + NADH in the cytosol. R R butanediol dehydrogenase (EC 1.1.1.4), encoded by IEG_RS20915 or WP_000645827.1.
- Glutaconoyl-CoA <=> crotonoyl-CoA(4-) + CO2 in the cytosol. Glutaconyl-1-CoA carboxy-lyase, encoded by WP_050552233.1.
- crotonoyl-CoA(4-) + H+ + NADH <=> Butanoyl-CoA + NAD+ in the cytosol. acyl-CoA dehydrogenase (butanoyl-CoA) (EC 1.3.8.1), encoded by IEG_RS23275 or IEG_RS24890 or IEG_RS13200 or IEG_RS09225 or IEG_RS24885.
- Butanoyl-CoA + FAD => crotonoyl-CoA(4-) + FADH2 in the cytosol. acyl-CoA dehydrogenase (butanoyl-CoA), encoded by IEG_RS12230.
- Hydroxymethylglutaryl-CoA => Acetoacetate + Acetyl-CoA in the cytosol. Hydroxymethylglutaryl-CoA lyase (EC 4.1.3.4), encoded by IEG_RS12215 or WP_000775433.1.
- Acetoacetyl-CoA + H+ + NADPH => (S)-3-hydroxybutanoyl-CoA(4-) + NADP+ in the cytosol. acetoacetyl-CoA reductase reversible, encoded by (WP_000538878.1 or IEG_RS24895) or (WP_000538878.1 or IEG_RS24895).
- (S,S)-2,3-Butanediol + NAD+ <=> (S)-Acetoin + H+ + NADH in the cytosol. (S,S)-Butane-2,3-diol:NAD+ oxidoreductase (EC 1.1.1.76), encoded by IEG_RS20915.

Genes: IEG_RS13400, IEG_RS13395, IEG_RS19870, WP_000215044.1, IEG_RS23275, IEG_RS24890, IEG_RS13200, IEG_RS09225, IEG_RS24885, IEG_RS12230, IEG_RS10775, IEG_RS10770, IEG_RS10765, IEG_RS10760, IEG_RS04675, WP_000258428.1, IEG_RS20915, WP_000645827.1, WP_000115780.1, IEG_RS03975, WP_050552233.1, IEG_RS12215, WP_000775433.1, WP_000538878.1, IEG_RS24895